Organism: Saccharomyces cerevisiae S288C
Source: YMDB

Proteins
Probable 1-acyl-sn-glycerol-3-phosphate acyltransferase (SLC1, YDL052C, P33333); Glycerol-3-phosphate O-acyltransferase 1 (GPT1, YBL011W, P32784); Glycerol-3-phosphate O-acyltransferase 2 (GPT2, YKR067W, P36148); Lysophospholipid acyltransferase (ALE1, YOR175C, Q08548); CDP-diacylglycerol--glycerol-3-phosphate 3-phosphatidyltransferase (PGS1, YCL004W, P25578); Phosphatidate cytidylyltransferase (CDS1, YBR029C, P38221); Cardiolipin synthase (CRD1, YDL142C, Q07560); Lipase 5 (TGL5, YOR081C, Q12043); Lipase 4 (TGL4, YKR089C, P36165); Phosphatidylglycerophosphatase GEP4, mitochondrial (GEP4, YHR100C, P38812); Taz1p (N1NWI7); Cld1p (N1P9W4); Mitochondrial distribution and morphology protein 35 (MDM35, YKL053C-A, O60200); Mitochondrial distribution and morphology protein 10 (MDM10, YAL010C, P18409); Maintenance of mitochondrial morphology protein 1 (MMM1, YLL006W, P41800); Mitochondrial distribution and morphology protein 34 (MDM34, YGL219C, P53083); Phosphatidate cytidylyltransferase, mitochondrial (TAM41, YGR046W, P53230); Protein UPS1, mitochondrial (UPS1, YLR193C, Q05776); Lysophosphatidic acid:oleoyl-CoA acyltransferase 1 (LOA1, YPR139C, Q06508); Mitochondrial distribution and morphology protein 12 (MDM12, YOL009C, Q92328)

Metabolites
Coenzyme A; Glycerol 3-phosphate; Pyrophosphate; LPA(16:0/0:0); Cytidine triphosphate; Palmityl-CoA; Dihydroxyacetone phosphate; Cytidine monophosphate; NADPH; NADP; hexadec-2-enoyl-CoA; palmitoyl-CoA; hydron; water; phosphate; PA(16:0/16:1(9Z)); CL(10:0/14:1(9Z)/20:1(11Z)/28:1(11Z)); 1-MLCL(0:0/16:0/16:0/16:0); 2-MLCL(10:0/14:1(9Z)/20:1(11Z)/0:0); CDP-DG(10:0/14:1(9Z)); CDP-DG(20:1(11Z)/28:1(11Z)); PA(10:0/14:1(9Z)); PGP(16:0/16:0); PG(16:0/16:0); Glycerone phosphate

Reactions of these enzymes among the pathway's metabolites
1. PA(10:0/14:1(9Z)) + Hydrogen Ion + Cytidine triphosphate => Pyrophosphate + CDP-DG(10:0/14:1(9Z)); enzyme: Phosphatidate cytidylyltransferase (CDS1), Phosphatidate cytidylyltransferase, mitochondrial (TAM41)
2. CDP-DG(10:0/14:1(9Z)) + Glycerol 3-phosphate => PGP(16:0/16:0) + Hydrogen Ion + Cytidine monophosphate; enzyme: CDP-diacylglycerol--glycerol-3-phosphate 3-phosphatidyltransferase (PGS1)
3. PGP(16:0/16:0) + water => phosphate + PG(16:0/16:0); enzyme: Phosphatidylglycerophosphatase GEP4, mitochondrial (GEP4)
4. PG(16:0/16:0) + CDP-DG(20:1(11Z)/28:1(11Z)) => Cytidine monophosphate + Hydrogen Ion + CL(10:0/14:1(9Z)/20:1(11Z)/28:1(11Z)); enzyme: Cardiolipin synthase (CRD1)
5. CL(10:0/14:1(9Z)/20:1(11Z)/28:1(11Z)) => 1-MLCL(0:0/16:0/16:0/16:0); enzyme: Cld1p (N1P9W4)
6. 2-MLCL(10:0/14:1(9Z)/20:1(11Z)/0:0) => CL(10:0/14:1(9Z)/20:1(11Z)/28:1(11Z)); enzyme: Taz1p (N1NWI7)

Pathway: Cardiolipin Biosynthesis CL(10:0/14:1(9Z)/20:1(11Z)/28:1(11Z)) (PW004695)